One subsystem of AGORA 1.03 Staphylococcus intermedius ATCC 27335, a genome-scale metabolic model of Staphylococcus intermedius ATCC 27335: 141 reactions and 116 genes.

- ATP + H2O → ADP + H+ + phosphate in the cytosol. Demand for ATP, Cytosolic, encoded by g.31991.CDS.192.
- → DNA replication in the cytosol. DNA replication, encoded by g.31991.CDS.1731 and g.31991.CDS.539 and g.31991.CDS.1344 and g.31991.CDS.1823 and g.31991.CDS.270 and g.31991.CDS.375 and g.31991.CDS.545 and unknown gene and g.31991.CDS.1768 and g.31991.CDS.709 and g.31991.CDS.1765 and g.31991.CDS.395 and g.31991.CDS.39 and (g.31991.CDS.79 or g.31991.CDS.1468) and g.31991.CDS.1664 and g.31991.CDS.447 and g.31991.CDS.1033 and (g.31991.CDS.1853 or g.31991.CDS.1154) and unknown gene and g.31991.CDS.1278 and g.31991.CDS.522 and unknown gene and g.31991.CDS.1689.
- → Protein biosynthesis in the cytosol. Protein biosynthesis, encoded by g.31991.CDS.1638 and g.31991.CDS.337 and g.31991.CDS.457 and g.31991.CDS.774 and g.31991.CDS.1498 and g.31991.CDS.873 and g.31991.CDS.1285 and g.31991.CDS.1822 and g.31991.CDS.689 and g.31991.CDS.681 and g.31991.CDS.1908 and g.31991.CDS.68 and (g.31991.CDS.1877 or g.31991.CDS.1431 or g.31991.CDS.1701) and g.31991.CDS.495 and g.31991.CDS.1549 and g.31991.CDS.1100 and g.31991.CDS.811 and g.31991.CDS.1298 and g.31991.CDS.714 and g.31991.CDS.1126 and g.31991.CDS.1651 and g.31991.CDS.1282 and g.31991.CDS.510 and g.31991.CDS.1510 and g.31991.CDS.1279 and g.31991.CDS.1294 and g.31991.CDS.1205 and g.31991.CDS.1374 and g.31991.CDS.1757 and g.31991.CDS.52 and g.31991.CDS.895 and g.31991.CDS.1286 and g.31991.CDS.1847 and g.31991.CDS.1742 and g.31991.CDS.1670 and g.31991.CDS.808 and g.31991.CDS.1846 and g.31991.CDS.1637 and g.31991.CDS.1669 and g.31991.CDS.636 and g.31991.CDS.1568 and g.31991.CDS.1384 and g.31991.CDS.1586 and g.31991.CDS.1663 and g.31991.CDS.1535 and g.31991.CDS.1810 and g.31991.CDS.959 and g.31991.CDS.331 and g.31991.CDS.1491 and g.31991.CDS.573 and unknown gene and g.31991.CDS.1530 and g.31991.CDS.1357 and g.31991.CDS.606 and g.31991.CDS.1805 and g.31991.CDS.1388 and g.31991.CDS.1478 and g.31991.CDS.1897 and g.31991.CDS.1061 and g.31991.CDS.1546 and g.31991.CDS.1182 and g.31991.CDS.1156 and g.31991.CDS.679 and g.31991.CDS.1002 and g.31991.CDS.1713 and g.31991.CDS.64 and g.31991.CDS.1591 and g.31991.CDS.1799 and g.31991.CDS.1834 and g.31991.CDS.1585 and g.31991.CDS.352 and g.31991.CDS.1555 and g.31991.CDS.1027 and g.31991.CDS.1531 and g.31991.CDS.1509 and g.31991.CDS.1611 and g.31991.CDS.773.
- → RNA transcription in the cytosol. RNA transcription, encoded by g.31991.CDS.791 and (g.31991.CDS.1609 or g.31991.CDS.128) and g.31991.CDS.1292 and g.31991.CDS.787 and g.31991.CDS.1778 and g.31991.CDS.1634 and g.31991.CDS.254 and g.31991.CDS.1367 and g.31991.CDS.661 and g.31991.CDS.1579 and g.31991.CDS.405 and g.31991.CDS.1880 and (g.31991.CDS.122 or g.31991.CDS.1668).
Boundary reactions, cytosol, leaves the system: 5-Methylthio-D-ribose; Hydroquinone; L-homocysteine.
Boundary reactions, cytosol, both ways: 4,5-dihydroxy-2,3-pentanedione; Produced biomass; Peptidoglycan polymer (n-1 subunits).
Boundary reactions, extracellular space, both ways: meso-2,6-Diaminoheptanedioate; 2-Demethylmenaquinone 8; 2-Oxobutanoate; L-dopa; 4-hydroxybenzoate; 5-hydroxy-L-tryptophan; acetate; acetaldehyde; N-acetyl-D-glucosamine; Adenine; L-alanine; L-alanyl-L-aspartate; L-alanyl-L-glutamine; L-alanyl-L-glutamate; L-alanylglycine; L-alanyl-L-histidine; L-alanyl-L-leucine; L-alanyl-L-threonine; L-arabinose; Arbutin; L-argininium(1+); L-asparagine; L-aspartate(1-); Biotin; calcium(2+); Cadmium; cellobiose; L-cysteinylglycine; Chloride; carbon dioxide; Co2+; cytosine; Cu2+; L-cysteine; Cytidine; 2-deoxyadenosine; Deoxycytidine; Deoxyguanosine; dopaminium(1+); ethanol; Fe2+; Fe3+; Folate; Formate; D-Fructose; D-Galactose; galactitol; D-Glucosamine; glycolaldehyde; D-glucose; L-glutamine; L-glutamate(1-); Glycine; Glycyl-L-asparagine; Glycyl-L-aspartate; Glycerol; Gly-Cys; Glycyl-L-glutamine; Glycyl-L-glutamate; Glycylleucine; Glycyl-L-methionine; Glycylphenylalanine; Glycylproline; Glycyl-L-tyrosine; Guanine; proton; Water; Hg2+; L-histidine; histamium; L-isoleucine; potassium; (S)-lactate; Lactose; L-leucine; L-lysinium(1+); Maltose; Maltohexaose; maltotriose; D-Mannose; D-Methionine; L-methionine; L-methionyl-L-alanine; L-methionine-R-sulfoxide; L-Methionine Sulfoxide; magnesium; Mn2+; D-Mannitol; Menaquinone 8; Sodium; Nicotinate; Ammonium; Nitrite; Nitrate; O2; octadecanoate (n-C18:0); Ornithine; Lead; L-phenylalanine; Protoheme; hydrogenphosphate; (R)-Pantothenate; propionate; L-proline; Pyridoxamine; Pyridoxal; Pyridoxine; Ubiquinone-8; D-ribose; Riboflavin; Salicin; D-glucitol; L-serine; Siroheme; sulfate; Spermidine; serotonin(1+); Succinate; Sucrose; Thiamin; L-threonine; Thymidine; Trehalose; L-tryptophan; tryptaminium; tyraminium; L-tyrosine; uracil; Uridine; L-valine; Zinc.

Subsystem: Exchange/demand reaction